# Aminoacyl-tRNA biosynthesis - Labrenzia sp. CP4
KEGG pathway lap00970
Organism: Labrenzia sp. CP4 (Prokaryotes > Bacteria > Alphaproteobacteria > Labrenzia)
Derived from the reference map by orthology, which does not show that the pathway is active here.
Only part of this genome's gene assignments is listed here.
Class: Genetic Information Processing > Translation

Reactions:
* L-Tyrosine => L-Tyrosyl-tRNA(Tyr). ATP + L-Tyrosine + tRNA(Tyr) <=> AMP + Diphosphate + L-Tyrosyl-tRNA(Tyr) (R02918, EC 6.1.1.1). Catalysed by tyrosyl-tRNA synthetase: ACP90_13555, ACP90_22835.
* L-Alanine => L-Alanyl-tRNA. ATP + L-Alanine + tRNA(Ala) <=> AMP + Diphosphate + L-Alanyl-tRNA (R03038, EC 6.1.1.7). Catalysed by alanyl-tRNA synthetase: ACP90_10835.
* L-Arginine => L-Arginyl-tRNA(Arg). ATP + L-Arginine + tRNA(Arg) <=> AMP + Diphosphate + L-Arginyl-tRNA(Arg) (R03646, EC 6.1.1.19). Catalysed by arginyl-tRNA synthetase: ACP90_15190.
* L-Asparaginyl-tRNA(Asn) => L-Aspartyl-tRNA(Asn). L-Asparaginyl-tRNA(Asn) + L-Glutamate + Orthophosphate + ADP <=> L-Aspartyl-tRNA(Asn) + L-Glutamine + ATP + H2O (R04212, EC 6.3.5.6). Catalysed by aspartyl-tRNA(Asn)/glutamyl-tRNA(Gln) amidotransferase subunit A: gatA (ACP90_09660); aspartyl-tRNA(Asn)/glutamyl-tRNA(Gln) amidotransferase subunit B: gatB (ACP90_19110); aspartyl-tRNA(Asn)/glutamyl-tRNA(Gln) amidotransferase subunit C: ACP90_09670.
* L-Cysteine => L-Cysteinyl-tRNA(Cys). ATP + L-Cysteine + tRNA(Cys) <=> AMP + Diphosphate + L-Cysteinyl-tRNA(Cys) (R03650, EC 6.1.1.16). Catalysed by cysteinyl-tRNA synthetase: ACP90_17480.
* Glutaminyl-tRNA => L-Glutamyl-tRNA(Gln). Glutaminyl-tRNA + L-Glutamate + Orthophosphate + ADP <=> L-Glutamyl-tRNA(Gln) + L-Glutamine + ATP + H2O (R03905, EC 6.3.5.7). Catalysed by aspartyl-tRNA(Asn)/glutamyl-tRNA(Gln) amidotransferase subunit A: gatA; aspartyl-tRNA(Asn)/glutamyl-tRNA(Gln) amidotransferase subunit B: gatB; aspartyl-tRNA(Asn)/glutamyl-tRNA(Gln) amidotransferase subunit C: ACP90_09670.
* Glycine => Glycyl-tRNA(Gly). ATP + Glycine + tRNA(Gly) <=> AMP + Diphosphate + Glycyl-tRNA(Gly) (R03654, EC 6.1.1.14). Catalysed by glycyl-tRNA synthetase alpha chain: ACP90_22600; glycyl-tRNA synthetase beta chain: ACP90_22570.
* L-Histidine => L-Histidyl-tRNA(His). ATP + L-Histidine + tRNA(His) <=> AMP + Diphosphate + L-Histidyl-tRNA(His) (R03655, EC 6.1.1.21). Catalysed by histidyl-tRNA synthetase: ACP90_23315.
* L-Isoleucine => L-Isoleucyl-tRNA(Ile). ATP + L-Isoleucine + tRNA(Ile) <=> AMP + Diphosphate + L-Isoleucyl-tRNA(Ile) (R03656, EC 6.1.1.5). Catalysed by isoleucyl-tRNA synthetase: ileS (ACP90_23170).
* L-Leucine => L-Leucyl-tRNA. ATP + L-Leucine + tRNA(Leu) <=> AMP + Diphosphate + L-Leucyl-tRNA (R03657, EC 6.1.1.4). Catalysed by leucyl-tRNA synthetase: ACP90_00880.
* L-Lysine => L-Lysyl-tRNA. ATP + L-Lysine + tRNA(Lys) <=> AMP + Diphosphate + L-Lysyl-tRNA (R03658, EC 6.1.1.6). Catalysed by lysyl-tRNA synthetase, class I: lysK (ACP90_21720).
* L-Methionine => L-Methionyl-tRNA. ATP + L-Methionine + tRNA(Met) <=> AMP + Diphosphate + L-Methionyl-tRNA (R03659, EC 6.1.1.10). Catalysed by methionyl-tRNA synthetase: ACP90_18355.
* L-Methionyl-tRNA + 10-Formyltetrahydrofolate <=> Tetrahydrofolate + N-Formylmethionyl-tRNA (R03940, EC 2.1.2.9). Catalysed by methionyl-tRNA formyltransferase: ACP90_24280.
* L-Phenylalanine => L-Phenylalanyl-tRNA(Phe). ATP + L-Phenylalanine + tRNA(Phe) <=> AMP + Diphosphate + L-Phenylalanyl-tRNA(Phe) (R03660, EC 6.1.1.20). Catalysed by phenylalanyl-tRNA synthetase alpha chain: ACP90_24690; phenylalanyl-tRNA synthetase beta chain: ACP90_24700.
* L-Proline => L-Prolyl-tRNA(Pro). ATP + L-Proline + tRNA(Pro) <=> AMP + Diphosphate + L-Prolyl-tRNA(Pro) (R03661, EC 6.1.1.15). Catalysed by prolyl-tRNA synthetase: ACP90_13765.
* L-Serine => L-Seryl-tRNA(Ser). ATP + L-Serine + tRNA(Ser) <=> AMP + Diphosphate + L-Seryl-tRNA(Ser) (R03662, EC 6.1.1.11). Catalysed by seryl-tRNA synthetase: ACP90_15130.
* L-Threonine => L-Threonyl-tRNA(Thr). ATP + L-Threonine + tRNA(Thr) <=> AMP + Diphosphate + L-Threonyl-tRNA(Thr) (R03663, EC 6.1.1.3). Catalysed by threonyl-tRNA synthetase: ACP90_12290.
* L-Tryptophan => L-Tryptophanyl-tRNA(Trp). ATP + L-Tryptophan + tRNA(Trp) <=> AMP + Diphosphate + L-Tryptophanyl-tRNA(Trp) (R03664, EC 6.1.1.2). Catalysed by tryptophanyl-tRNA synthetase: ACP90_00470.
* L-Valine => L-Valyl-tRNA(Val). ATP + L-Valine + tRNA(Val) <=> AMP + Diphosphate + L-Valyl-tRNA(Val) (R03665, EC 6.1.1.9). Catalysed by valyl-tRNA synthetase: ACP90_15295.
* L-Aspartate => L-Aspartyl-tRNA(Asp). tRNA(Asp) + L-Aspartate + ATP <=> L-Aspartyl-tRNA(Asp) + Diphosphate + AMP (R05577, EC 6.1.1.12). Catalysed by aspartyl-tRNA synthetase: ACP90_16945.
* L-Glutamate => L-Glutamyl-tRNA(Glu). tRNA(Glu) + L-Glutamate + ATP <=> L-Glutamyl-tRNA(Glu) + Diphosphate + AMP (R05578, EC 6.1.1.17). Catalysed by glutamyl-tRNA synthetase: ACP90_13925, ACP90_17520.
* L-Serine => L-Seryl-tRNA(Sec). ATP + L-Serine + tRNA(Sec) <=> AMP + Diphosphate + L-Seryl-tRNA(Sec) (R08218, EC 6.1.1.11). Catalysed by seryl-tRNA synthetase: ACP90_15130.

Other genes on the map:
* ACP90_01610: tRNA-Arg [K14219]
* ACP90_14905: tRNA-Gln [K14223]
* ACP90_09785: tRNA-Lys [K14229]
* ACP90_07040: tRNA-Met [K14230]
* ACP90_20295: tRNA-Phe [K14231]
* ACP90_03065: tRNA-Thr [K14234]
* ACP90_12585: tRNA-Trp [K14235]
* ACP90_12570: tRNA-Tyr [K14236]
